Valine, leucine, and isoleucine metabolism in Aeromonas veronii B565
Subsystem of AGORA2 Aeromonas veronii B565, a genome-scale metabolic model of Aeromonas veronii B565, version 2.01. It holds 43 reactions and 37 genes.

1. (S)-2-methylbutanoyl-CoA:enzyme N6-(dihydrolipoyl)lysine S-(2-methylbutanoyl)transferase (2MEBCOADH), EC 2.3.1.168
   2-methylbutanoyl-CoA(4-) + dihydrolipoamide ⇌ S-(2-Methylbutanoyl)-dihydrolipoamide + CoA  (cytosol)
   Genes: g.3886.peg.1584

2. 3-methylbutanoyl-CoA:enzyme N6-(dihydrolipoyl)lysine (3MEBCOADH), EC 2.3.1.168
   dihydrolipoamide + Isovaleryl-CoA ⇌ S-(2-Methylbutanoyl)-dihydrolipoamide + CoA  (cytosol)
   Genes: g.3886.peg.1584

3. LPAMMBT2, EC 1.2.4.4
   2-Methyl-1-hydroxybutyl-TPP + lipoamide ⇌ S-(2-Methylbutanoyl)-dihydrolipoamide + Thiamine diphosphate  (cytosol)
   Genes: g.3886.peg.1658 and unknown gene

4. Branched-chain alpha-keto acid dehydrogenase, E1 component, beta subunit (EC 1.2.4.4) (3MOBDC2)
   3-methyl-2-oxobutanoate + H+ + Thiamine diphosphate → 2-Methyl-1-hydroxypropyl-TPP + CO2  (cytosol)
   Genes: unknown gene and g.3886.peg.1658

5. LPAMMPT, EC 1.2.4.4
   2-Methyl-1-hydroxypropyl-TPP + lipoamide ⇌ S-(2-Methylpropanoyl)-dihydrolipoamide + Thiamine diphosphate  (cytosol)
   Genes: unknown gene and g.3886.peg.1658

6. 2-methylpropanoyl-coa[c]:enzyme N6-(dihydrolipoyl)lysine (DHLCOALT), EC 2.3.1.168
   dihydrolipoamide + isobutyryl-CoA(4-) ⇌ S-(2-Methylpropanoyl)-dihydrolipoamide + CoA  (cytosol)
   Genes: g.3886.peg.1584

7. 3 methyl 2 oxopentanoate decarboxylase (3MOPDC2), EC 1.2.4.4
   3-methyl-2-oxopentanoate + H+ + Thiamine diphosphate → 2-Methyl-1-hydroxybutyl-TPP + CO2  (cytosol)
   Genes: g.3886.peg.1658 and unknown gene

8. 4-methyl-2-oxopentanoate decarboxylase (4MOPDC2), EC 1.2.4.4
   4-methyl-2-oxopentanoate + H+ + Thiamine diphosphate → 3-Methyl-1-hydroxybutyl-TPP + CO2  (cytosol)
   Genes: unknown gene and g.3886.peg.1658

9. LPAMMBT, EC 1.2.4.4
   3-Methyl-1-hydroxybutyl-TPP + lipoamide ⇌ S-(3-Methylbutanoyl)-dihydrolipoamide + Thiamine diphosphate  (cytosol)
   Genes: unknown gene and g.3886.peg.1658

10. (S)-2-Aceto-2-hydroxybutanoate pyruvate-lyase (carboxylating) (ACHBPL), EC 2.2.1.6
   2-Oxobutanoate + Hydroxy ethyl Thiamin diphosphate ⇌ (S)-2-Aceto-2-hydroxybutanoate + Thiamine diphosphate  (cytosol)
   Genes: 998088.4.3404_7.peg or 998088.4.3405_6.peg or 998088.4.3884_7.peg or 998088.4.3885_6.peg

11. (S)-2-Aceto-2-hydroxybutanoate isomerase (2AHBUTI), EC 1.1.1.86, 5.4.99.3
   (S)-2-Aceto-2-hydroxybutanoate ⇌ (R)-3-Hydroxy-3-methyl-2-oxopentanoate  (cytosol)
   Genes: g.3886.peg.3024 or g.3886.peg.3024

12. (R)-2,3-Dihydroxy-3-methylpentanoate:NADP+ oxidoreductase (23DHMPO), EC 1.1.1.86
   (R)-2,3-Dihydroxy-3-methylpentanoate + NADP+ ⇌ (R)-3-Hydroxy-3-methyl-2-oxopentanoate + H+ + NADPH  (cytosol)
   Genes: g.3886.peg.3024 or g.3886.peg.3024

13. ketol-acid reductoisomerase (2-Acetolactate) (KARA2), EC 1.1.1.86
   (S)-2-Aceto-2-hydroxybutanoate + H+ + NADPH ⇌ (R)-2,3-Dihydroxy-3-methylpentanoate + NADP+  (cytosol)
   Genes: 998088.4.3967.peg

14. Dihydroxy-acid dehydratase (2,3-dihydroxy-3-methylpentanoate) (DHAD2), EC 4.2.1.9
   (R)-2,3-Dihydroxy-3-methylpentanoate → 3-methyl-2-oxopentanoate + H2O  (cytosol)
   Genes: 998088.4.3882.peg

15. Isoleucine Transaminase (ILETA), EC 2.6.1.42
   2-Oxoglutarate + L-isoleucine ⇌ 3-methyl-2-oxopentanoate + L-glutamate  (cytosol)
   Genes: 998088.4.3883_18.peg

16. Leucine Transaminase (LEUTA), EC 2.6.1.42, 2.6.1.6, 2.6.1.67
   2-Oxoglutarate + L-leucine ⇌ 4-methyl-2-oxopentanoate + L-glutamate  (cytosol)
   Genes: 998088.4.3883_18.peg

17. Valine Transaminase (VALTA), EC 2.6.1.42, 2.6.1.6
   2-Oxoglutarate + L-valine ⇌ 3-methyl-2-oxobutanoate + L-glutamate  (cytosol)
   Genes: 998088.4.3883_18.peg

18. 3-methyl-2-oxobutanoate synthase (3MOBS), EC 2.3.3.13, 4.1.3.12
   3-Carboxy-3-hydroxy-4-methylpentanoate + CoA + H+ ⇌ 3-methyl-2-oxobutanoate + Acetyl-CoA + H2O  (cytosol)
   Genes: 998088.4.3411.peg

19. Valine-pyruvate aminotransferase, reversible (VPAMTr), EC 2.6.1.66
   Pyruvate + L-valine ⇌ 3-methyl-2-oxobutanoate + L-alanine  (cytosol)
   Genes: 998088.4.9.peg

20. pyruvatethiamin diphosphate acetaldehydetransferase (ACLS_a), EC 2.2.1.6
   H+ + Pyruvate + Thiamine diphosphate → CO2 + Hydroxy ethyl Thiamin diphosphate  (cytosol)
   Genes: 998088.4.peg.3044 or 998088.4.peg.3404 or 998088.4.peg.3405 or 998088.4.peg.3884 or 998088.4.peg.3885

21. 2-Acetolactate pyruvate-lyase (carboxylating) (ACLS_b), EC 2.2.1.6
   (S)-2-Acetolactate + Thiamine diphosphate ⇌ Hydroxy ethyl Thiamin diphosphate + Pyruvate  (cytosol)
   Genes: 998088.4.3404_7.peg or 998088.4.3405_6.peg or 998088.4.3884_7.peg or 998088.4.3885_6.peg

22. Lipoamide synthase (LPAMS), EC 1.2.4.1
   S-Acetyldihydrolipoamide + Thiamine diphosphate → Hydroxy ethyl Thiamin diphosphate + lipoamide  (cytosol)
   Genes: g.3886.peg.2157

23. (S)-2-methylbutanoyl-coa[c]:acceptor 2,3-oxidoreductase (2MECOAOX), EC 1.3.8.1, 1.3.8.7, 1.3.99.12
   2-methylbutanoyl-CoA(4-) + FAD ⇌ 2-methylcrotonoyl-CoA(4-) + FADH2  (cytosol)
   Genes: g.3886.peg.1139

24. 3-hydroxyisobutyryl-CoA hydrolase (3HBCOAHL), EC 3.1.2.4
   (S)-3-Hydroxyisobutyryl-CoA + H2O → 3-hydroxy-2-methylpropanoate + CoA + H+  (cytosol)
   Genes: (g.3886.peg.1616 or g.3886.peg.1763) or (g.3886.peg.1763 or g.3886.peg.1616)

25. 3 hydroxyisobutyrate dehydrogenase (HIBD), EC 1.1.1.31
   3-hydroxy-2-methylpropanoate + NAD+ → 2-methyl-3-oxopropanoate + H+ + NADH  (cytosol)
   Genes: g.3886.peg.1543 or (g.3886.peg.3764 or g.3886.peg.1721) or g.3886.peg.1543

26. methylmalonate-semialdehyde dehydrogenase (MMSAD1), EC 1.2.1.27
   2-methyl-3-oxopropanoate + CoA + NAD+ → CO2 + NADH + Propanoyl-CoA  (cytosol)
   Genes: g.3886.peg.3059

27. (S)-2-methylbutanoyl-CoA:oxygen 2,3-oxidoreductase (ACOAD20), EC 1.3.8.1
   2 2-methylbutanoyl-CoA(4-) + O2 → 2 2-methylcrotonoyl-CoA(4-) + 2 H2O  (cytosol)
   Genes: g.3886.peg.282 or g.3886.peg.34

28. 3-Methylbutanoyl-CoA:(acceptor) 2,3-oxidoreductase (ACOAD8), EC 1.3.8.4
   FAD + Isovaleryl-CoA ⇌ 3-methylbut-2-enoyl-CoA(4-) + FADH2  (cytosol)
   Genes: g.3886.peg.1034

29. Methylcrotonyl-CoA carboxylase (MCCCr), EC 6.4.1.4
   3-methylbut-2-enoyl-CoA(4-) + ATP + Bicarbonate ⇌ trans-3-methylglutaconyl-CoA(5-) + ADP + H+ + phosphate  (cytosol)
   Genes: g.3886.peg.1409 or (g.3886.peg.1310 and unknown gene)

30. (S)-3-Hydroxy-3-methylglutaryl-CoA hydro-lyase (MGCOAH), EC 4.2.1.18
   Hydroxymethylglutaryl-CoA ⇌ trans-3-methylglutaconyl-CoA(5-) + H2O  (cytosol)
   Genes: g.3886.peg.1316 or g.3886.peg.1316

31. acyl-CoA dehydrogenase (Isobutiryl-CoA) (ACOADH2), EC 1.3.8.1
   2 isobutyryl-CoA(4-) + O2 → 2 2-Methylprop-2-enoyl-CoA + 2 H2O  (cytosol)
   Genes: g.3886.peg.282 or g.3886.peg.34

32. 2-Methylpropanoyl-coa[c]:(acceptor) 2,3-oxidoreductase (IBCOAMPO), EC 1.3.8.1, 1.3.8.7, 1.3.99.12
   FAD + isobutyryl-CoA(4-) ⇌ 2-Methylprop-2-enoyl-CoA + FADH2  (cytosol)
   Genes: g.3886.peg.1139

33. dihydroxy-acid dehydratase (2,3-dihydroxy-3-methylbutanoate) (DHAD1), EC 4.2.1.9
   (R)-2,3-Dihydroxy-3-methylbutanoate → 3-methyl-2-oxobutanoate + H2O  (cytosol)
   Genes: 998088.4.3882.peg

34. (2R,3S)-3-methylmalate:NAD+ oxidoreductase (IPMD2)
   D-erythro-3-Methylmalate + NAD+ → 2-Oxobutanoate + CO2 + NADH  (cytosol)
   Genes: 998088.4.3412.peg

35. 3-isopropylmalate dehydrogenase (EC 1.1.1.85) (IPMDr)
   3-Carboxy-2-hydroxy-4-methylpentanoate + NAD+ ⇌ 3-Carboxy-4-methyl-2-oxopentanoate + H+ + NADH  (cytosol)
   Genes: 998088.4.3412.peg

36. 2-Oxo-4-methyl-3-carboxypentanoate decarboxylation (OMCDC), EC 1.1.1.85
   3-Carboxy-4-methyl-2-oxopentanoate + H+ → 4-methyl-2-oxopentanoate + CO2  (cytosol)

37. 3-isopropylmalate dehydratase (IPPMIa), EC 4.2.1.33
   3-Carboxy-2-hydroxy-4-methylpentanoate ⇌ 2-Isopropylmaleate + H2O  (cytosol)
   Genes: 998088.4.3413_15.peg or 998088.4.3414_16.peg

38. 2-isopropylmalate hydratase (IPPMIb), EC 4.2.1.33
   2-Isopropylmaleate + H2O ⇌ 3-Carboxy-3-hydroxy-4-methylpentanoate  (cytosol)
   Genes: 998088.4.3413_15.peg or 998088.4.3414_16.peg

39. ketol-acid reductoisomerase (2,3-dihydroxy-3-methylbutanoate) (KARA1), EC 1.1.1.86
   (R)-2,3-Dihydroxy-3-methylbutanoate + NADP+ ⇌ (S)-2-Acetolactate + H+ + NADPH  (cytosol)
   Genes: 998088.4.3967.peg

40. (S)-2-Acetolactate isomerase (ALACI), EC 5.4.99.3, 1.1.1.86
   (S)-2-Acetolactate ⇌ 2-Oxo-3-hydroxyisovalerate  (cytosol)
   Genes: 998088.4.3967.peg

41. ketol-acid reductoisomerase (2,3-dihydroxy-3-methylbutanoate) (KARA3), EC 1.1.1.86
   (R)-2,3-Dihydroxy-3-methylbutanoate + NADP+ ⇌ 2-Oxo-3-hydroxyisovalerate + H+ + NADPH  (cytosol)
   Genes: 998088.4.3967.peg

42. 2-Methylacetyl-CoA thiolase (MACCOAT), EC 2.3.1.16
   2-methylacetoacetyl-CoA(4-) + CoA → Acetyl-CoA + Propanoyl-CoA  (cytosol)
   Genes: g.3886.peg.1666 or (g.3886.peg.3138 or g.3886.peg.1936)

43. methylmalonate-semialdehyde dehydrogenase (malonic semialdehyde) (MMSAD3), EC 1.2.1.27
   CoA + 3-oxopropanoate + NAD+ → Acetyl-CoA + CO2 + NADH  (cytosol)
   Genes: g.3886.peg.3059